AGORA2 Helicobacter pylori Hp P 4: Glutamate metabolism
Organism: Helicobacter pylori Hp P 4
7 reactions and 8 genes.
Reactions are grouped by the subsystem they have in other AGORA2 strains.

1. glutamate racemase (GLUR), EC 5.1.1.3
   D-Glutamate <-> L-glutamate  (cytoplasm)
   Genes: 992075.3.733.peg

2. ATP:L-glutamate 1-phosphotransferase (G1PT)
   ATP + L-glutamate + proton <-> ADP + L-Glutamyl 1-phosphate  (cytoplasm)
   Genes: AYS44_RS07675 or WP_000879971.1

3. Glutamine Synthetase (GLNS), EC 6.3.1.2
   ATP + L-glutamate + Ammonium -> ADP + L-glutamine + proton + hydrogenphosphate  (cytoplasm)
   Genes: 992075.3.695_18.peg

4. Glutamate Decarboxylase (GLUDC), EC 4.1.1.15
   L-glutamate + proton -> 4-Aminobutanoate + Carbon dioxide  (cytoplasm)
   Genes: WP_001158543.1 or AYS44_RS05465

5. glutamate dehydrogenase (NADP) (GLUDy), EC 1.4.1.4
   L-glutamate + Water + Nicotinamide adenine dinucleotide phosphate <-> 2-Oxoglutarate + proton + Nicotinamide adenine dinucleotide phosphate - reduced + Ammonium  (cytoplasm)
   Genes: 992075.3.1086_8.peg

6. 1-pyrroline-5-carboxylate dehydrogenase (P5CD), EC 1.5.1.12
   1-Pyrroline-5-carboxylate + 2 Water + Nicotinamide adenine dinucleotide -> L-glutamate + proton + Nicotinamide adenine dinucleotide - reduced  (cytoplasm)
   Genes: AYS44_RS01210

7. 1-pyrroline-5-carboxylate dehydrogenase (PUTA3), EC 1.5.1.12
   L-Glutamate 5-semialdehyde + Water + Nicotinamide adenine dinucleotide -> L-glutamate + 2 proton + Nicotinamide adenine dinucleotide - reduced  (cytoplasm)
   Genes: AYS44_RS01210